Gut microbiome atlas model msp_0020: Tryptophan metabolism
Organism: [Clostridium] clostridioforme 1 (metagenomic species pangenome msp_0020)
12 reactions.
The model file names no subsystems; reactions are grouped by the subsystem or pathway that their identifiers have in BiGG, VMH, KEGG or MetaCyc, so a group may be only a fragment of its pathway.

reaction | equation | compartment | EC | gene rule | PMID
rxn00473: L-Tryotophan indole-lyase (deaminating) | H2O + L-Tryptophan → NH3 + Pyruvate + indol | cytosol | 4.1.99.1 | - | -
rxn00479: L-Tryptophan:oxygen 2-oxidoreductase(decarboxylating) | O2 + L-Tryptophan → H2O + CO2 + Indole-3-acetamide | cytosol | 1.13.12.3 | - | -
rxn02222: Indole-3-acetamide amidohydrolase | H2O + Indole-3-acetamide → NH3 + Indoleacetate | cytosol | 3.5.1.4 | - | -
rxn00729: N-Formylanthranilate amidohydrolase | H2O + Formylanthranilate ⇌ Formate + H+ + Anthranilate | cytosol | 3.5.1.9 | - | -
rxn01437: N-Formyl-L-kynurenine amidohydrolase | H2O + N-Formylkynurenine ⇌ Formate + H+ + L-Kynurenine | cytosol | 3.5.1.9 | - | -
rxn03362: Aryl-formylamine amidohydrolase | H2O + 5-Hydroxy-N-formylkynurenine ⇌ Formate + H+ + 5-Hydroxykynurenine | cytosol | 3.5.1.9 | - | -
rxn01435: L-Kynurenine:2-oxoglutarate aminotransferase | 2-Oxoglutarate + L-Kynurenine ⇌ L-Glutamate + 4-(2-Aminophenyl)-2,4-dioxobutanoate | cytosol | 2.6.1.7 | - | -
rxn02912: 3-Hydroxy-L-kynurenine:2-oxoglutarate aminotransferase | 2-Oxoglutarate + 3-Hydroxy-L-kynurenine ⇌ L-Glutamate + 4-(2-Amino-3-hydroxyphenyl)-2,4-dioxobutanoate | cytosol | 2.6.1.7 | - | -
rxn01937: Indole-3-acetaldehyde:NAD+ oxidoreductase | H2O + NAD + Indoleacetaldehyde → NADH + 2 H+ + Indoleacetate | cytosol | 1.2.1.3 | - | -
rxn02244: S-Adenosyl-L-homocysteine:N-acetylserotonin O-methyltransferase | S-Adenosyl-L-methionine + N-Acetylserotonin → S-Adenosyl-homocysteine + H+ + Melatonin | cytosol | 2.1.1.4 | - | -
rxn03354: 5-Hydroxyindoleacetaldehyde:NAD+ oxidoreductase | H2O + NAD + 5-Hydroxyindoleacetaldehyde → NADH + 2 H+ + 5-Hydroxyindoleacetate | cytosol | 1.2.1.3 | - | -
rxn03356: S-Adenosyl-L-methionine:N-acetylserotonin O-methyltransferase | S-Adenosyl-L-methionine + 5-Hydroxyindoleacetate → S-Adenosyl-homocysteine + H+ + 5-Methoxyindoleacetate | cytosol | 2.1.1.4 | - | -